output_orthofinder_from_LF82 (PaulineGHG/aucomana): Reactions with no subsystem (part 2 of 2)
Organism: an organism or community that the file does not name
399 reactions and 385 genes.

208. Fructose-6-phosphate aldolase 2
   β-D-fructofuranose 6-phosphate ⇌ dihydroxyacetone + D-glyceraldehyde 3-phosphate  (cytosol)
   Genes: (ECIAI1_4155) or (ECIAI1_0864)

209. PTS-dependent dihydroxyacetone kinase, phosphotransferase
   an [HPr protein]-Nπ-phospho-L-histidine + dihydroxyacetone → an [HPr]-L-histidine + glycerone phosphate  (cytosol)
   Genes: ECIAI1_1217

210. Methylglyoxal synthase
   glycerone phosphate → methylglyoxal + phosphate  (cytosol)
   Genes: ECIAI1_1004

211. Phosphoenolpyruvate-protein phosphotransferase
   phosphoenolpyruvate + an [HPr]-L-histidine → pyruvate + an [HPr protein]-Nπ-phospho-L-histidine  (cytosol)
   Genes: (ECIAI1_2474) or (ECIAI1_2937)

212. glucose-specific phosphotransferase enzyme IIA component
   an [HPr protein]-Nπ-phospho-L-histidine [cytosol] + D-glucose [extracellular] → D-glucose 6-phosphate [cytosol] + an [HPr]-L-histidine [cytosol]
   Genes: ECIAI1_2475

213. Phosphoenolpyruvate-protein phosphotransferase ptsP
   an [HPr]-L-histidine + a [PTS enzyme I]-Nπ-phospho-L-histidine → a [PTS enzyme I]-L-histidine + an [HPr protein]-Nπ-phospho-L-histidine  (cytosol)
   Genes: (ECIAI1_2474) or (ECIAI1_2937)

214. transport of chitobiose
   an [HPr protein]-Nπ-phospho-L-histidine [cytosol] + N,N'-diacetylchitobiose [extracellular] → N,N'-diacetylchitobiose 6'-phosphate [cytosol] + an [HPr]-L-histidine [cytosol]
   Genes: (ECIAI1_1796) or (ECIAI1_1798)

215. PTS-dependent dihydroxyacetone kinase, phosphotransferase
   phosphoenolpyruvate + an [HPr]-L-histidine → an [HPr protein]-Nπ-phospho-L-histidine + pyruvate  (cytosol)
   Genes: ECIAI1_1217

216. D-mannitol PTS permease
   an [HPr protein]-Nπ-phospho-L-histidine [cytosol] + D-mannitol [extracellular] → D-mannitol 1-phosphate [cytosol] + an [HPr]-L-histidine [cytosol]
   Genes: (ECIAI1_2795) or (ECIAI1_2796)

217. glucitol/sorbitol-specific phosphotransferase enzyme
   an [HPr protein]-Nπ-phospho-L-histidine [cytosol] + D-sorbitol [extracellular] → D-sorbitol 6-phosphate [cytosol] + an [HPr]-L-histidine [cytosol]
   Genes: (ECIAI1_2795) or (ECIAI1_2796)

218. Phosphoenolpyruvate-protein phosphotransferase ptsP
   phosphoenolpyruvate + a [PTS enzyme I]-L-histidine → a [PTS enzyme I]-Nπ-phospho-L-histidine + pyruvate  (cytosol)
   Genes: (ECIAI1_2474) or (ECIAI1_2937)

219. Cytosine deaminase
   5-methylcytosine + H2O + H+ → thymine + ammonium  (cytosol)
   Genes: ECIAI1_0339

220. 5'-nucleotidase yfbR
   β-nicotinate D-ribonucleotide + H2O → β-D-ribosylnicotinate + phosphate  (cytosol)
   Genes: (ECIAI1_2365) or (ECIAI1_4596)

221. L-threonine 3-dehydrogenase
   L-threonine + NAD+ → aminoacetone + CO2 + NADH  (cytosol)
   Genes: ECIAI1_3789

222. 5-amino-4-imidazolecarboxamide phosphoribosyltransferase
   5-amino-4-imidazolecarboxyamide + 5-phospho-α-D-ribose 1-diphosphate → 5-amino-1-(5-phospho-D-ribosyl)imidazole-4-carboxamide + diphosphate  (cytosol)
   Genes: ECIAI1_0472

223. Copper-transporting P-type ATPase
   Cu+ [cytosol] + ATP [cytosol] + H2O [cytosol] → Cu+ [extracellular] + ADP [cytosol] + phosphate [cytosol] + H+ [cytosol]
   Genes: ECIAI1_0487

224. Crotonobetainyl-CoA:carnitine CoA-transferase
   crotonobetainyl-CoA + L-carnitine ⇌ crotono-betaine + (R)-carnitinyl-CoA  (cytosol)
   Genes: ECIAI1_0040

225. L-fucose isomerase
   D-altropyranose ⇌ keto-D-psicose  (cytosol)
   Genes: ECIAI1_2912

226. alkanesulfonate monooxygenase
   3-(N-morpholino)propanesulfonate + FMNH2 + dioxygen → 3-(N-morpholino)propanal + sulfite + H2O + FMN + 2 H+  (cytosol)
   Genes: ECIAI1_0976

227. NadP-dependent L-serine/L-allo-threonine dehydrogenase
   L-allo-threonine + NADP+ → L-2-amino-3-oxobutanoate + NADPH + H+  (cytosol)
   Genes: ECIAI1_1558

228. NadP-dependent L-serine/L-allo-threonine dehydrogenase
   L-allo-threonine + NADP+ → aminoacetone + CO2 + NADPH  (cytosol)
   Genes: ECIAI1_1558

229. Holo-[acyl-carrier-protein] synthase
   an apo-[LYS2 L-2-aminoadipyl-carrier-protein] + CoA → adenosine 3',5'-bisphosphate + a holo-[LYS2 L-2-aminoadipyl-carrier-protein] + H+  (cytosol)
   Genes: ECIAI1_2674

230. N-acetylmuramoyl-L-alanine amidase amiC
   a peptidoglycan dimer with pentapeptide stems (meso-diaminopimelate containing) + H2O → a peptidoglycan dimer with pentapeptide stem (meso-diaminopimelate containing) + L-alanyl-γ-D-glutamyl-meso-2,6-diaminopimeloyl-D-alanyl-D-alanine  (cytosol)
   Genes: (ECIAI1_2492) or (ECIAI1_4402) or (ECIAI1_2925)

231. Lipoate-protein ligase A
   a [lipoyl-carrier protein]-L-lysine + (R)-lipoate + ATP → a [lipoyl-carrier protein]-N6-[(R)-lipoyl]-L-lysine + AMP + diphosphate + H+  (cytosol)
   Genes: ECIAI1_4609

232. Phosphohistidine phosphatase sixA
   a [protein]-Nτ-phospho-L-histidine + H2O → a [protein]-L-histidine + phosphate  (cytosol)
   Genes: ECIAI1_2417

233. phosphoglycerate mutase gpmB
   a [protein]-L-histidine + 2,3-diphospho-D-glycerate ⇌ a [protein]-Nπ-phospho-L-histidine + 2/3-phospho-D-glycerate  (cytosol)
   Genes: ECIAI1_4620

234. phosphoglycerate mutase gpmB
   a [protein]-Nπ-phospho-L-histidine + 2/3-phospho-D-glycerate ⇌ a [protein]-L-histidine + 2,3-diphospho-D-glycerate  (cytosol)
   Genes: ECIAI1_4620

235. phosphoglycerate mutase gpmB
   a [protein]-Nπ-phospho-L-histidine + 2-phospho-D-glycerate ⇌ a [protein]-L-histidine + 2,3-diphospho-D-glycerate  (cytosol)
   Genes: ECIAI1_4620

236. Phosphohistidine phosphatase sixA
   a [protein]-Nπ-phospho-L-histidine + H2O → a [protein]-L-histidine + phosphate  (cytosol)
   Genes: ECIAI1_2417

237. Phosphohistidine phosphatase sixA
   a [protein]-N-phospho-L-histidine + H2O → a [protein]-L-histidine + phosphate  (cytosol)
   Genes: ECIAI1_2417

238. Membrane-bound lytic murein transglycosylase B
   a mature peptidoglycan (meso-diaminopimelate containing) → a mature peptidoglycan strand (non-reducing terminus) + a mature peptidoglycan with (L-alanyl-γ-D-glutamyl-meso-2,6-diaminopimeloyl-D-alanine) tetrapeptide  (cytosol)
   Genes: (ECIAI1_2793) or (ECIAI1_1211) or (ECIAI1_0219) or (ECIAI1_3096)

239. Membrane-bound lytic murein transglycosylase B
   a nascent peptidoglycan (meso-DAP containing) → a nascent peptidoglycan (meso-DAP containing) with GlcNAc terminus + a mature peptidoglycan with (L-alanyl-γ-D-glutamyl-meso-2,6-diaminopimeloyl-D-alanine) tetrapeptide  (cytosol)
   Genes: (ECIAI1_2793) or (ECIAI1_1211) or (ECIAI1_0219) or (ECIAI1_3096)

240. alpha-galactosidase
   melibionate + H2O → α-D-galactopyranose + D-gluconate  (cytosol)
   Genes: ECIAI1_4349

241. Leucyl/phenylalanyl-tRNA--protein transferase
   an L-phenylalanyl-[tRNAPhe] + an N-terminal arginyl-[protein] → L-phenylalanyl-L-arginyl-[protein] + a tRNAPhe + H+  (cytosol)
   Genes: ECIAI1_0925

242. Leucyl/phenylalanyl-tRNA--protein transferase
   an L-phenylalanyl-[tRNAPhe] + an N-terminal L-lysyl-[protein] → L-phenylalanyl-L-lysyl-[protein] + a tRNAPhe + H+  (cytosol)
   Genes: ECIAI1_0925

243. Imidazole glycerol phosphate synthase
   phosphoribulosylformimino-AICAR-phosphate + ammonium → D-erythro-1-(imidazol-4-yl)-glycerol 3-phosphate + 5-amino-1-(5-phospho-D-ribosyl)imidazole-4-carboxamide + H2O + H+  (cytosol)
   Genes: (ECIAI1_2095) or (ECIAI1_2093)

244. hydrogenase isoenzymes formation protein hypE
   a HypE hydrogenase maturation protein-S-carboxamide + ATP → a HypE hydrogenase maturation protein-S-cyanate + ADP + phosphate + H+  (cytosol)
   Genes: ECIAI1_2825

245. Gamma-glutamyltranspeptidase
   γ-glutamyl-p-nitroanilide + glycyl-glycine → 4-nitroaniline + γ-L-glutamyl-glycylglycine  (cytosol)
   Genes: ECIAI1_3591

246. 4-alpha-glucanotransferase
   a long-linear α-D-glucan + α-D-glucopyranose ⇌ 2 a short 1,4-α-D-glucan  (cytosol)
   Genes: ECIAI1_3560

247. Dihydrofolate reductase
   a folate + NADPH + H+ → a 7,8-dihydrofolate + NADP+  (cytosol)
   Genes: ECIAI1_0050

248. Formamidopyrimidine-DNA glycosylase
   a 7,8-dihydro-8-oxoguanine in DNA + H2O → 7,8-dihydro-8-oxoguanine + a 5'-phospho-[DNA] + a [DNA]-nucleotide-3'-phosphate + 4-oxo-2-pentenal + 2 H+  (cytosol)
   Genes: ECIAI1_3805

249. exodeoxyribonuclease V
   a Chi-site containing double stranded DNA with a blunt end + ATP + H2O + a RecA DNA recombination and repair protein → a double stranded DNA with a RecA protein loaded 3' overhang + ADP + phosphate + H+  (cytosol)
   Genes: (ECIAI1_2928) or (ECIAI1_2927) or (ECIAI1_2930)

250. Uncharacterized oxidoreductase ydgB
   7,8-dihydrofolate monoglutamate + NADPH + H+ → 5,6,7,8-tetrahydrofolate + NADP+  (cytosol)
   Genes: (ECIAI1_0050) or (ECIAI1_1656)

251. ethanolamine utilization cobalamin adenosyltransferase
   ATP + cob(I)alamin + H2O → adenosylcobalamin + diphosphate + phosphate  (cytosol)
   Genes: ECIAI1_2507

252. ethanolamine utilization cobalamin adenosyltransferase
   2 ATP + 2 cob(II)alamin + a [reduced flavoprotein] + 2 H2O → 2 adenosylcobalamin + 2 diphosphate + 2 phosphate + an [oxidized flavoprotein] + 2 H+  (cytosol)
   Genes: ECIAI1_2507

253. D-cysteine desulfhydrase
   D-cysteine → hydrogen sulfide + 2-aminoprop-2-enoate  (cytosol)
   Genes: ECIAI1_2004

254. enterobactin synthetase
   2,3-dihydroxybenzoate + a holo-[EntB aryl-carrier protein] + ATP → a 2,3-dihydroxybenzoyl-[EntB aryl-carrier protein] + AMP + diphosphate  (cytosol)
   Genes: (ECIAI1_0578) or (ECIAI1_0570)

255. Holo-[acyl-carrier-protein] synthase
   an apo [peptidyl-carrier protein] + CoA → adenosine 3',5'-bisphosphate + a holo [peptidyl-carrier protein] + H+  (cytosol)
   Genes: ECIAI1_2674

256. tRNA(Ile)-lysidine synthase
   a cytidine34 in tRNAIle2 + L-lysine + ATP → a lysidine34 in tRNAIle2 + AMP + diphosphate + 2 H+  (cytosol)
   Genes: ECIAI1_0188

257. Trimethylamine-N-oxide reductase 1
   trimethylamine N-oxide + 2 a reduced TorC protein + 3 H+ → trimethylamine + 2 an oxidized TorC protein + H2O  (cytosol)
   Genes: ECIAI1_1040

258. Trimethylamine-N-oxide reductase 2
   trimethylamine N-oxide + 2 a reduced TorY protein + 3 H+ → trimethylamine + 2 an oxidized TorY protein + H2O  (cytosol)
   Genes: ECIAI1_1959

259. Carbamate kinase
   carbamate + H2O + H+ ⇌ hydrogencarbonate + ammonium  (cytosol)
   Genes: ECIAI1_0523

260. Carbamate kinase
   ammonium + ATP + hydrogencarbonate ⇌ carbamoyl phosphate + ADP + H2O + H+  (cytosol)
   Genes: ECIAI1_0523

261. Apolipoprotein N-acyltransferase
   an (S-diacyl-sn-glyceryl)-L-cysteinyl-[apolipoprotein] + an L-1-phosphatidylethanolamine → an N-acyl-(S-diacyl-sn-glyceryl)-L-cysteinyl-[lipoprotein] + a 2-acyl-1-lyso-phosphatidylethanolamine + H+  (cytosol)
   Genes: ECIAI1_0641

262. Lysophospholipase L2
   a 2-acyl-1-lyso-phosphatidylethanolamine + H2O → a carboxylate + sn-glycero-3-phosphoethanolamine + H+  (cytosol)
   Genes: ECIAI1_4020

263. ribonuclease I
   an [RNA] containing cytidine + H2O → an [RNA]-3'-cytidine-3'-phosphate + a 5'-hydroxy-ribonucleotide-3'-[RNA] + H+  (cytosol)
   Genes: ECIAI1_0595

264. ribonuclease I
   an [RNA] containing uridine + H2O → an [RNA]-3'-uridine-3'-phosphate + a 5'-hydroxy-ribonucleotide-3'-[RNA] + H+  (cytosol)
   Genes: ECIAI1_0595

265. ribonuclease I
   an [RNA] containing cytidine → an [RNA]-3'-cytidine-2',3'-cyclophosphate + a 5'-hydroxy-ribonucleotide-3'-[RNA]  (cytosol)
   Genes: ECIAI1_0595

266. ribonuclease I
   an [RNA]-3'-cytidine-2',3'-cyclophosphate + H2O → an [RNA]-3'-cytidine-3'-phosphate + H+  (cytosol)
   Genes: ECIAI1_0595

267. ribonuclease I
   an [RNA] containing uridine → an [RNA]-3'-uridine-2',3'-cyclophosphate + a 5'-hydroxy-ribonucleotide-3'-[RNA]  (cytosol)
   Genes: ECIAI1_0595

268. ribonuclease I
   an [RNA]-3'-uridine-2',3'-cyclophosphate + H2O → an [RNA]-3'-uridine-3'-phosphate + H+  (cytosol)
   Genes: ECIAI1_0595

269. Quinate/shikimate dehydrogenase
   L-quinate + NAD+ → 3-dehydroquinate + NADH + H+  (cytosol)
   Genes: ECIAI1_1745

270. glycerophosphoryl diester phosphodiesterase
   an sn-glycero-3-phospho-N-(acyl)ethanolamine + H2O → an N-acylethanolamine + sn-glycerol 3-phosphate + H+  (cytosol)
   Genes: (ECIAI1_2317) or (ECIAI1_3593)

271. Phospholipase A1
   an N-acylphosphatidylethanolamine + H2O → an N-acyl-2-acyl-1-lysophosphatidylethanolamine + a fatty acid + H+  (cytosol)
   Genes: ECIAI1_4014

272. 3-dehydroquinate synthase
   3-deoxy-D-arabino-heptulosonate 7-phosphate → 3-deoxy-D-arabino-heptulopyranuronate 7-phosphate  (cytosol)
   Genes: ECIAI1_3527

273. 3-dehydroquinate synthase
   3-deoxy-D-arabino-heptulopyranuronate 7-phosphate → 3-dehydroquinate + phosphate  (cytosol)
   Genes: ECIAI1_3527

274. alkyl hydroperoxide reductase
   a reduced + NAD+ → an oxidized + NADH + H+  (cytosol)
   Genes: (ECIAI1_0591) or (ECIAI1_0590)

275. tRNA 2-selenouridine synthase
   a 5-carboxymethylaminomethyl-2-thiouridine34 in tRNA + geranyl diphosphate + selenophosphate + H2O → a 5-carboxymethylaminomethyl-2-selenouridine34 in tRNA + (2E)-3,7-dimethylocta-2,6-diene-1-thiol + diphosphate + phosphate  (cytosol)
   Genes: ECIAI1_0506

276. Beta-lactamase
   ampicillin + H2O → (4S)-2-[(S)-[(2R)-2-amino-2-phenylacetamido](carboxylato)methyl]-5,5-dimethyl-1,3-thiazolidine-4-carboxylate + H+  (cytosol)
   Genes: ECIAI1_4387

277. DNA-(apurinic or apyrimidinic site) lyase (Fpg type)
   a pyrimidine base lesion in DNA + H2O → a 5'-phospho-[DNA] + a [DNA]-nucleotide-3'-phosphate + 4-oxo-2-pentenal + a modified nucleobase  (cytosol)
   Genes: ECIAI1_0688

278. Formamidopyrimidine-DNA glycosylase
   a purine base lesion in DNA + H2O → a [DNA]-nucleotide-3'-phosphate + a 5'-phospho-[DNA] + 4-oxo-2-pentenal + a modified nucleobase  (cytosol)
   Genes: ECIAI1_3805

279. endonuclease V
   a deoxyinosine in DNA + H2O → a deoxyinosine-[DNA]-3'-hydroxyl + a 5'-phospho-[DNA] + H+  (cytosol)
   Genes: ECIAI1_4213

280. Beta-hexosaminidase
   N-acetyl-β-D-glucosaminyl-(1 → 4)-N-acetyl-β-D-muramate + H2O → N-acetyl-β-D-glucosamine + N-acetyl-D-muramate  (cytosol)
   Genes: ECIAI1_1144

281. Porphobilinogen deaminase
   a holo-[hydroxymethylbilane synthase] + porphobilinogen → a holo [hydroxymethylbilane synthase] ES intermediate + ammonium  (cytosol)
   Genes: ECIAI1_3991

282. Porphobilinogen deaminase
   a holo [hydroxymethylbilane synthase] ES intermediate + porphobilinogen → a [hydroxymethylbilane synthase] ES2 intermediate + ammonium  (cytosol)
   Genes: ECIAI1_3991

283. hydroxyacylglutathione hydrolase
   S-(2-hydroxyacyl)glutathione + H2O → glutathione + a 2-hydroxy carboxylate + H+  (cytosol)
   Genes: ECIAI1_0220

284. glutaredoxin-2
   2 glutathione + a protein with a disulfide bond → glutathione disulfide + a protein with reduced L-cysteine residues  (cytosol)
   Genes: (ECIAI1_1099) or (ECIAI1_3783)

285. chaperone protein dnaJ
   a [disulfide-bond carrier protein] carrying a disulfide bond + a protein with reduced L-cysteine residues → a [disulfide-bond carrier protein] with reduced L-cysteine residues + a protein with a disulfide bond  (cytosol)
   Genes: ECIAI1_0015

286. Gamma-glutamyltranspeptidase
   glutathione + glycyl-glycine → γ-L-glutamyl-glycylglycine + L-cysteinylglycine  (cytosol)
   Genes: ECIAI1_3591

287. Arsenate reductase
   thiarsahydroxy-[arsenate reductase] + glutathione + H+ → S-glutathionyl-thiarsahydroxy-[arsenate reductase] + H2O  (cytosol)
   Genes: ECIAI1_3650

288. Arsenate reductase
   S-glutathionyl-thiarsahydroxy-[arsenate reductase] + a glutaredoxin dithiol → S-arsorososulfanethiol-[arsenate reductase] + a [glutaredoxin]-glutathione disulfide + H2O  (cytosol)
   Genes: ECIAI1_3650

289. Arsenate reductase
   S-arsorososulfanethiol-[arsenate reductase] + 2 H2O → an [arsenate reductase]-L-cysteine + arsenite + H+  (cytosol)
   Genes: ECIAI1_3650

290. Arsenate reductase
   an [arsenate reductase]-L-cysteine + arsenate + H+ → thiarsahydroxy-[arsenate reductase] + H2O  (cytosol)
   Genes: ECIAI1_3650

291. Histidinol dehydrogenase
   histidinol + 2 NAD+ + H2O → L-histidine + 2 NADH + 3 H+  (cytosol)
   Genes: ECIAI1_2090

292. Peptide methionine sulfoxide reductase msrA
   a protein-L-methionine-(S)-S-oxide + a reduced thioredoxin → a [protein]-L-methionine + an oxidized thioredoxin + H2O  (cytosol)
   Genes: ECIAI1_4452

293. 4-alpha-glucanotransferase
   an α-limit dextrin ⇌ a α-limit dextrin with short branches  (cytosol)
   Genes: ECIAI1_3560

294. ATPase ravA
   an unfolded protein + ATP + H2O → a protein + ADP + phosphate + H+  (cytosol)
   Genes: ECIAI1_3930

295. Tail-specific protease
   a protein + H2O → 2 a peptide + 2 H+  (cytosol)
   Genes: ECIAI1_1901

296. Protease do
   H2O + a protein → 2 a peptide + 2 H+  (cytosol)
   Genes: ECIAI1_0160

297. ATP-dependent protease La
   a protein + H2O → 2 a peptide + 2 H+  (cytosol)
   Genes: (ECIAI1_0996) or (ECIAI1_0443)

298. Outer membrane protein A
   H2O + a protein → 2 a peptide  (cytosol)
   Genes: (ECIAI1_2738) or (ECIAI1_0998)

299. ATP-dependent Clp protease
   a protein + ATP + 2 H2O → 2 a peptide + ADP + phosphate + 3 H+  (cytosol)
   Genes: (ECIAI1_0922) or (ECIAI1_0442) or (ECIAI1_0441)

300. Protease 3
   a protein + H2O → 2 a peptide + 2 H+  (cytosol)
   Genes: ECIAI1_2929

301. metalloprotease ybeY
   a protein + H2O → 2 a peptide + 2 H+  (cytosol)
   Genes: ECIAI1_0643

302. tRNA-specific adenosine deaminase
   H+ + an adenosine34 in [tRNAArg2] + H2O → an inosine34 in [tRNAArg2] + ammonium  (cytosol)
   Genes: ECIAI1_2614

303. lipoate--GcvH protein ligase
   [glycine cleavage system lipoyl-carrier protein]-L-lysine + ATP + (R)-lipoate → AMP + diphosphate + a [glycine-cleavage complex H protein] N6-[(R)-lipoyl]-L-lysine + H+  (cytosol)
   Genes: ECIAI1_4609

304. dihydrouridine synthase
   a uridine in tRNA + NADPH + H+ → a 5,6-dihydrouridine in tRNA + NADP+  (cytosol)
   Genes: (ECIAI1_4280) or (ECIAI1_3403) or (ECIAI1_2217)

305. adP-ribose pyrophosphatase
   ADP-D-ribose + H2O → AMP + D-ribofuranose 5-phosphate + 2 H+  (cytosol)
   Genes: ECIAI1_3182

306. tRNA 2-selenouridine synthase
   selenophosphate + a 5-[(methylamino)methyl]-2-thiouridine34 in tRNA + geranyl diphosphate + H2O → a 5-methylaminomethyl-2-selenouridine34 in tRNA + (2E)-3,7-dimethylocta-2,6-diene-1-thiol + diphosphate + phosphate  (cytosol)
   Genes: ECIAI1_0506

307. Trans-aconitate 2-methyltransferase
   S-adenosyl-L-methionine + trans-aconitate → (E)-3-(methoxycarbonyl)pent-2-enedioate + S-adenosyl-L-homocysteine  (cytosol)
   Genes: ECIAI1_1531

308. Uracil-DNA glycosylase
   a uracil in DNA + H2O → an apyrimidinic site in DNA + uracil  (cytosol)
   Genes: ECIAI1_2697

309. exodeoxyribonuclease V
   a double stranded DNA + H2O → a 5'-phosphooligonucleotide  (cytosol)
   Genes: (ECIAI1_2928) or (ECIAI1_2927) or (ECIAI1_2930)

310. DNA repair protein recO
   an unstable RecA filament-DNA complex → a stabilized RecA filament-DNA complex  (cytosol)
   Genes: ECIAI1_2676

311. excinuclease cho
   DNA with lesion + H2O → DNA without lesion  (cytosol)
   Genes: ECIAI1_1802

312. A/G-specific adenine glycosylase
   DNA with adenine:7,8-dihydro-8-oxoguanine mismatch + H2O → an apurinic site within DNA + adenine  (cytosol)
   Genes: ECIAI1_3094

313. alcohol dehydrogenase class 3
   S-(hydroxymethyl)glutathione + NAD+ ⇌ S-formylglutathione + NADH + H+  (cytosol)
   Genes: ECIAI1_0357

314. Cysteine sulfinate desulfinase
   3-sulfino-L-alanine + H2O → H+ + L-alanine + sulfite  (cytosol)
   Genes: ECIAI1_2920

315. N-methyl-L-tryptophan oxidase
   dioxygen + H2O + N-methyl-L-tryptophan → hydrogen peroxide + formaldehyde + L-tryptophan  (cytosol)
   Genes: ECIAI1_1094

316. NadH oxidoreductase hcr
   an oxidized hybrid-cluster protein + NADH → a reduced hybrid-cluster protein + NAD+  (cytosol)
   Genes: ECIAI1_0912

317. Isoaspartyl dipeptidase
   β-aspartyl dipeptide + H2O → L-aspartate + a proteinogenic amino acid  (cytosol)
   Genes: ECIAI1_4545

318. alkaline phosphatase isozyme conversion protein
   a [protein] with an N-terminal L-arginine + H2O → L-arginine + a peptide  (cytosol)
   Genes: ECIAI1_2856

319. hydrogenase 3 maturation protease
   a precursor of large subunit of hydrogenase 3 + H2O → a C terminal 32 amino-acid peptide + a large subunit of hydrogenase 3  (cytosol)
   Genes: ECIAI1_2811

320. Penicillin-binding protein 7
   peptidoglycan D-alanyl-DAP crosslink + H2O → peptidoglycan tetrapeptide, glycan chain 1 + peptidoglycan tetrapeptide, glycan chain 2  (cytosol)
   Genes: ECIAI1_2212

321. Uncharacterized Nudix hydrolase ymfB
   4-amino-2-methyl-5-(diphosphooxymethyl)pyrimidine + H2O → H+ + 4-amino-2-methyl-5-(phosphooxymethyl)pyrimidine + phosphate  (cytosol)
   Genes: ECIAI1_1172

322. dATP pyrophosphohydrolase
   dATP + H2O → dAMP + diphosphate + H+  (cytosol)
   Genes: ECIAI1_1952

323. Heme-regulated cyclic AMP phosphodiesterase
   cyclic di-3',5'-guanylate + H2O → H+ + 5'-phosphoguanylyl(3'→5')guanosine  (cytosol)
   Genes: ECIAI1_1499

324. Helicase IV
   ATP + H2O + a supercoiled duplex DNA → ADP + phosphate + 2 a single stranded DNA  (cytosol)
   Genes: (ECIAI1_0837) or (ECIAI1_4283) or (ECIAI1_1877) or (ECIAI1_1003)

325. NadH pyrophosphatase
   NADH + H2O → AMP + reduced β-nicotinamide D-ribonucleotide + 2 H+  (cytosol)
   Genes: ECIAI1_4211

326. Aminopeptidase ypdE
   an exoaminopeptidase substrate + H2O → a peptide + a proteinogenic amino acid + 2 H+  (cytosol)
   Genes: ECIAI1_2450

327. Aminopeptidase ypdF
   an aminopeptidase substrate + H2O → a peptide + a proteinogenic amino acid + 2 H+  (cytosol)
   Genes: ECIAI1_2451

328. Lipopolysaccharide heptosyltransferase 1
   α-Kdo-(2->4)-α-Kdo-(2->6)-lipid IVA (E. coli) + ADP-L-glycero-β-D-manno-heptose → H+ + heptosyl-Kdo2-lipid IVA + ADP  (cytosol)
   Genes: ECIAI1_3793

329. 2'-5' RNA ligase
   a 5'-half-tRNA molecule with a 2',3'-cyclic phosphate end + a 3'-half-tRNA molecule with a 5'-OH end ⇌ a ligated tRNA with a 2'-5' linkage  (cytosol)
   Genes: ECIAI1_0145

330. N-ethylmaleimide reductase
   N-ethylmaleimide + NADPH + H+ → N-ethylsuccinimide + NADP+  (cytosol)
   Genes: ECIAI1_1702

331. Membrane-bound lytic murein transglycosylase B
   a peptidoglycan dimer (generic) → a lipid II + GlcNAc-1,6-anhydro-MurNAc-pentapeptide  (cytosol)
   Genes: (ECIAI1_2793) or (ECIAI1_1211) or (ECIAI1_0219) or (ECIAI1_3096)

332. Lead, cadmium, zinc and mercury-transporting ATPase
   Zn2+ [cytosol] + ATP [cytosol] + H2O [cytosol] → Zn2+ [extracellular] + ADP [cytosol] + phosphate [cytosol] + H+ [cytosol]
   Genes: ECIAI1_3616

333. Lipid kinase yegS
   an L-1-phosphatidyl-sn-glycerol + ATP → 1-(3-sn-phosphatidyl)-sn-glycerol 3-phosphate + ADP + H+  (cytosol)
   Genes: ECIAI1_2163

334. Serine hydroxymethyltransferase
   DL-allothreonine → acetaldehyde + glycine  (cytosol)
   Genes: ECIAI1_2604

335. FMN-dependent NadH-azoreductase
   2 H+ + methyl red + 2 NADH → anthranilate + N,N-dimethyl-1,4-phenylenediamine + 2 NAD+  (cytosol)
   Genes: ECIAI1_1407

336. ribosomal protein L11 methyltransferase
   S-adenosyl-L-methionine + a non-methylated ribosomal protein L11 → a methylated ribosomal protein L11 + S-adenosyl-L-homocysteine  (cytosol)
   Genes: ECIAI1_3402

337. GTPase engC
   GTP + H2O → H+ + GDP + phosphate  (cytosol)
   Genes: ECIAI1_4396

338. biotin sulfoxide reductase
   d-biotin d-sulfoxide + a reduced thioredoxin → biotin + an oxidized thioredoxin + H2O  (cytosol)
   Genes: ECIAI1_3716

339. Thiosulfate sulfurtransferase glpE
   a sulfurated + hydrogen cyanide → an unsulfurated + thiocyanate + H+  (cytosol)
   Genes: (ECIAI1_1818) or (ECIAI1_3568)

340. Thiosulfate sulfurtransferase glpE
   thiosulfate + a reduced thioredoxin → an oxidized thioredoxin + sulfite + hydrogen sulfide + H+  (cytosol)
   Genes: (ECIAI1_1818) or (ECIAI1_3568)

341. ribosomal RNA small subunit methyltransferase D
   S-adenosyl-L-methionine + a guanine966 in 16S rRNA → S-adenosyl-L-homocysteine + an N2-methylguanine966 in 16S rRNA + H+  (cytosol)
   Genes: ECIAI1_3230

342. ribonuclease E
   RNase E mRNA processing substrate + H2O → RNase E processing product mRNA + an mRNA fragment  (cytosol)
   Genes: ECIAI1_1120

343. ribonuclease E
   a 9S rRNA + 2 H2O → a 5S rRNA + 2 an rRNA fragment  (cytosol)
   Genes: ECIAI1_1120

344. ribonuclease E
   RNase G degradation substrate mRNA + H2O → 2 an mRNA fragment  (cytosol)
   Genes: (ECIAI1_1120) or (ECIAI1_3388)

345. Uncharacterized nudix hydrolase yeaB
   3-phosphooxypyruvate + H2O → hydroxypyruvate + phosphate  (cytosol)
   Genes: ECIAI1_1882

346. Phospholipase A1
   an L-1-phosphatidylethanolamine + H2O → a 2-acyl-1-lyso-phosphatidylethanolamine + a fatty acid + H+  (cytosol)
   Genes: ECIAI1_4014

347. CTP pyrophosphohydrolase
   2-hydroxy-dATP + H2O → 2-hydroxy-dAMP + diphosphate + H+  (cytosol)
   Genes: ECIAI1_1820

348. alkanesulfonate monooxygenase
   1-butanesulfonate + dioxygen + FMNH2 → 1-butanal + sulfite + H2O + FMN + 2 H+  (cytosol)
   Genes: ECIAI1_0976

349. 6-phospho-beta-glucosidase ascB
   methyl β-D-glucoside 6-phosphate + H2O → β-D-glucose 6-phosphate + methanol  (cytosol)
   Genes: (ECIAI1_2808) or (ECIAI1_3020) or (ECIAI1_1794) or (ECIAI1_3901)

350. beta-phosphoglucomutase
   glucose-1,6-bisphosphate + a β-phosphoglucomutase + H+ ⇌ β-D-glucose 6-phosphate + a phosphorylated β-phosphoglucomutase  (cytosol)
   Genes: ECIAI1_1342

351. beta-phosphoglucomutase
   a phosphorylated β-phosphoglucomutase + β-D-glucopyranose 1-phosphate ⇌ glucose-1,6-bisphosphate + a β-phosphoglucomutase + H+  (cytosol)
   Genes: ECIAI1_1342

352. ribosomal RNA large subunit methyltransferase J
   S-adenosyl-L-methionine + adenine2030 in 23S rRNA → an N6-methyladenine2030 in 23S rRNA + S-adenosyl-L-homocysteine + H+  (cytosol)
   Genes: ECIAI1_3327

353. ribonuclease R
   RNase R degradation substrate RNA + H2O → a nucleoside 5'-monophosphate + a diribonucleotide  (cytosol)
   Genes: ECIAI1_4412

354. CTP pyrophosphohydrolase
   ppGpp + 2 H2O → pGp + 2 phosphate + 2 H+  (cytosol)
   Genes: ECIAI1_1820

355. UPF0176 protein yceA
   2 a uridine34 in tRNA + dioxygen → 2 a 5-hydroxyuridine34 in tRNA  (cytosol)
   Genes: ECIAI1_1090

356. Cyclopropane-fatty-acyl-phospholipid synthase
   S-adenosyl-L-methionine + a [phospholipid]-palmitoleate → a [phospholipid]-8-(2-hexylcyclopropyl)octanoate + S-adenosyl-L-homocysteine + H+  (cytosol)
   Genes: ECIAI1_1713

357. dethiobiotin synthetase
   (7R,8S)-diaminononanoate + CO2 → (7R,8S)-8-amino-7-(carboxyamino)nonanoate + 2 H+  (cytosol)
   Genes: (ECIAI1_1643) or (ECIAI1_0813)

358. selenocysteine lyase, PLP-dependent
   L-selenocysteine + a reduced unknown two electron carrier → L-alanine + selenide + an oxidized unknown electron carrier + 2 H+  (cytosol)
   Genes: ECIAI1_1732

359. Sugar phosphatase supH
   a sugar phosphate + H2O → a sugar + phosphate  (cytosol)
   Genes: ECIAI1_0861

360. Potassium-transporting ATPase
   ATP [cytosol] + H2O [cytosol] + K+ [extracellular] → ADP [cytosol] + phosphate [cytosol] + H+ [cytosol] + K+ [cytosol]
   Genes: (ECIAI1_0673) or (ECIAI1_0674) or (ECIAI1_0672)

361. Magnesium-transporting ATPase, P-type 1
   ATP [cytosol] + Mg2+ [extracellular] + H2O [cytosol] → ADP [cytosol] + Mg2+ [cytosol] + phosphate [cytosol] + H+ [cytosol]
   Genes: ECIAI1_4474

362. G protein coupled Fe2+ transport
   Fe2+ [extracellular] + GTP [cytosol] + H2O [cytosol] → Fe2+ [cytosol] + GDP [cytosol] + phosphate [cytosol] + H+ [cytosol]
   Genes: ECIAI1_3552

363. Bacterioferritin
   4 Fe2+ + 4 H+ + dioxygen → 4 Fe3+ + 2 H2O  (cytosol)
   Genes: ECIAI1_3473

364. Lead, cadmium, zinc and mercury-transporting ATPase
   Pb2+ [cytosol] + ATP [cytosol] + H2O [cytosol] → Pb2+ [extracellular] + ADP [cytosol] + phosphate [cytosol] + H+ [cytosol]
   Genes: ECIAI1_3616

365. tRNA pseudouridine synthase D
   a uridine38-40 in tRNA → a pseudouridine38-40 in tRNA  (cytosol)
   Genes: (ECIAI1_2395) or (ECIAI1_3316) or (ECIAI1_2846) or (ECIAI1_0058) or (ECIAI1_2900)

366. GTP:uridine 5'-phosphotransferase
   uridine + GTP → H+ + UMP + GDP  (cytosol)
   Genes: ECIAI1_2142

367. Polyribonucleotide nucleotidyltransferase
   a single-stranded RNA + phosphate ⇌ a single-stranded RNA + a nucleoside diphosphate  (cytosol)
   Genes: ECIAI1_3314

368. ribonuclease PH
   a ribonucleic acid + phosphate ⇌ a ribonucleic acid + a nucleoside diphosphate  (cytosol)
   Genes: ECIAI1_3814

369. DNA-directed RNA polymerase beta
   a nucleoside triphosphate + a ribonucleic acid ⇌ diphosphate + a ribonucleic acid  (cytosol)
   Genes: (ECIAI1_3445) or (ECIAI1_3821) or (ECIAI1_4201) or (ECIAI1_4202)

370. Poly(A) polymerase
   ATP + a ribonucleic acid → diphosphate + a ribonucleic acid  (cytosol)
   Genes: ECIAI1_0141

371. exodeoxyribonuclease III
   a [DNA]-3'-hydroxyl + H2O → a [DNA]-3'-hydroxyl + a 2'-deoxyribonucleoside 5'-monophosphate  (cytosol)
   Genes: ECIAI1_1810

372. Cytoplasmic alpha-amylase
   a (1→4)-α-D-glucan + H2O → a (1→4)-α-D-glucan  (cytosol)
   Genes: ECIAI1_2013

373. Maltodextrin glucosidase
   a (1→4)-α-D-glucan + H2O → a (1→4)-α-D-glucan + D-glucopyranose  (cytosol)
   Genes: ECIAI1_1931 and ECIAI1_0403

374. 1,4-alpha-glucan-branching enzyme
   a (1→4)-α-D-glucan → starch  (cytosol)
   Genes: ECIAI1_3578

375. alpha-amylase
   a (1→4)-α-D-glucan + H2O → a (1→4)-α-D-glucan + maltohexaose  (cytosol)
   Genes: ECIAI1_3738

376. dephosphorylation of isocitrate dehydrogenase enzyme
   a phosphorylated isocitrate dehydrogenase + H2O → an isocitrate dehydrogenase + phosphate  (cytosol)
   Genes: ECIAI1_4237

377. Isocitrate dehydrogenase kinase/phosphatase
   an isocitrate dehydrogenase + ATP ⇌ a phosphorylated isocitrate dehydrogenase + ADP  (cytosol)
   Genes: ECIAI1_4237

378. Deoxycytidine triphosphate deaminase
   H+ + CTP + H2O → UTP + ammonium  (cytosol)
   Genes: ECIAI1_2141

379. CTP synthase
   ATP + UTP + ammonium → ADP + phosphate + CTP + 2 H+  (cytosol)
   Genes: ECIAI1_2888

380. Phosphatidate cytidylyltransferase
   CTP + a 1-acyl-2-arachidonoyl-sn-glycerol 3-phosphate + H+ → a CDP-1-acyl-2-arachidonoyl-glycerol + diphosphate  (cytosol)
   Genes: ECIAI1_0174

381. Phosphatidate cytidylyltransferase
   CTP + a 2,3,4-saturated 1,2-diacyl-sn-glycerol 3-phosphate + H+ → diphosphate + a CDP-2,3,4-saturated-diacylglycerol  (cytosol)
   Genes: ECIAI1_0174

382. [Protein-PII] uridylyltransferase
   PIIPROTEIN-CPLX + UTP → CPLX0-8568 + diphosphate  (cytosol)
   Genes: ECIAI1_0164

383. [Protein-PII] uridylyltransferase
   PROTEIN-PII2 + UTP → diphosphate + URIDYLYL-PII2  (cytosol)
   Genes: ECIAI1_0164

384. [Protein-PII] uridylyltransferase
   a PII protein + UTP ⇌ a uridylylated PII protein + diphosphate  (cytosol)
   Genes: ECIAI1_0164

385. Phosphoglucosamine mutase
   a phosphorylated phosphoglucosamine mutase + D-glucosamine 6-phosphate ⇌ glucosamine 1,6-diphosphate + a phosphoglucosamine mutase  (cytosol)
   Genes: ECIAI1_3324

386. Phosphoglucosamine mutase
   glucosamine 1,6-diphosphate + a phosphoglucosamine mutase ⇌ α-D-glucosamine 1-phosphate + a phosphorylated phosphoglucosamine mutase  (cytosol)
   Genes: ECIAI1_3324

387. Membrane-bound lytic murein transglycosylase A
   a mature peptidoglycan(n) (meso-DAP containing) → a mature peptidoglycan(n) (meso-DAP containing) + GlcNAc-1,6-anhMurNAc-L-Ala-γ-D-Glu-DAP-D-Ala  (cytosol)
   Genes: (ECIAI1_3096) or (ECIAI1_2923) or (ECIAI1_2793) or (ECIAI1_0219) or (ECIAI1_1211)

388. RNA 3'-terminal phosphate cyclase
   an [RNA]-3'-ribonucleoside-3'-(5'-diphosphoadenosine) → an [RNA]-3'-ribonucleoside-2',3'-cyclophosphate + AMP + H+  (cytosol)
   Genes: ECIAI1_3563

389. RNA 3'-terminal phosphate cyclase
   ATP + an [RNA 3'-phosphate cyclase]-L-histidine → an [RNA 3'-phosphate cyclase]-Nτ-(5'-adenylyl)-L-histidine + diphosphate  (cytosol)
   Genes: ECIAI1_3563

390. RNA 3'-terminal phosphate cyclase
   an [RNA 3'-phosphate cyclase]-Nτ-(5'-adenylyl)-L-histidine + an [RNA]-3'-ribonucleoside-3'-phosphate + H+ → an [RNA]-3'-ribonucleoside-3'-(5'-diphosphoadenosine) + an [RNA 3'-phosphate cyclase]-L-histidine  (cytosol)
   Genes: ECIAI1_3563

391. Beta-hexosaminidase
   chitin + H2O → chitin + N-Acetyl-D-glucosamine  (cytosol)
   Genes: ECIAI1_1144

392. 3-mercaptopyruvate sulfurtransferase
   2-oxo-3-sulfanylpropanoate + a [3-mercaptopyruvate sulfurtransferase]-L-cysteine → a [3-mercaptopyruvate sulfurtransferase]-S-sulfanyl-L-cysteine + pyruvate  (cytosol)
   Genes: ECIAI1_2573

393. 3-mercaptopyruvate sulfurtransferase
   a [3-mercaptopyruvate sulfurtransferase]-S-sulfanyl-L-cysteine + a reduced thioredoxin → a [3-mercaptopyruvate sulfurtransferase]-L-cysteine + hydrogen sulfide + an oxidized thioredoxin  (cytosol)
   Genes: ECIAI1_2573

394. Thiol peroxidase
   a [2-Cys peroxiredoxin] with reduced L-cysteine residues + an organic hydroperoxide → a [2-Cys peroxiredoxin] with hydroxylated L-cysteine + an alcohol  (cytosol)
   Genes: (ECIAI1_0591) or (ECIAI1_1485) or (ECIAI1_0590) or (ECIAI1_1349)

395. Thiol peroxidase
   a [2-Cys peroxiredoxin] with hydroxylated L-cysteine → a [2-Cys peroxiredoxin] with a disulfide bond + H2O  (cytosol)
   Genes: (ECIAI1_0591) or (ECIAI1_1485) or (ECIAI1_0590) or (ECIAI1_1349)

396. alkyl hydroperoxide reductase
   a [2-Cys peroxiredoxin] with a disulfide bond + a reduced → a [2-Cys peroxiredoxin] with reduced L-cysteine residues + an oxidized  (cytosol)
   Genes: (ECIAI1_0591) or (ECIAI1_0590)

397. Thiol peroxidase
   a reduced thioredoxin + a [2-Cys peroxiredoxin] with a disulfide bond → an oxidized thioredoxin + a [2-Cys peroxiredoxin] with reduced L-cysteine residues  (cytosol)
   Genes: (ECIAI1_1485) or (ECIAI1_1349)

398. Nitric oxide reductase FlRd-Nad(+) reductase
   NADH + 2 an oxidized flavorubredoxin → NAD+ + 2 a reduced flavorubredoxin + H+  (cytosol)
   Genes: ECIAI1_2803

399. Anaerobic nitric oxide reductase flavorubredoxin
   2 a reduced flavorubredoxin + 2 nitric oxide + 2 H+ → 2 an oxidized flavorubredoxin + nitrous oxide + H2O  (cytosol)
   Genes: ECIAI1_2802